peptidoglycan maturation (meso-diaminopimelate containing) in an organism or community that the file does not name
Subsystem of GCA_023347275.1 (dienerlab/2026_strain_course), a genome-scale metabolic model of an organism or community that the file does not name. It holds 5 reactions and 4 genes.

- H2O + two linked disacharide pentapeptide murein units (uncrosslinked, middle of chain) <=> D-Alanine + two linked disacharide pentapeptide and tetrapeptide murein units (uncrosslinked, middle of chain) in the cytosol. murein D,D-carboxypeptidase (murein5p5p) (periplasm) (EC 3.4.16.4), encoded by CP094468_1_1374 or CP094468_1_509 or CP094468_1_859 or CP094468_1_927.
- D-Alanine + two disacharide linked murein units, tetrapeptide corsslinked tetrapeptide (A2pm->D-ala) (middle of chain) => H2O + two disacharide linked murein units, pentapeptide crosslinked tetrapeptide (A2pm->D-ala) (middle of chain) in the cytosol. murein D,D-carboxypeptidase (murein5px4p) (periplasm) (EC 3.4.16.4), encoded by CP094468_1_1374 or CP094468_1_509 or CP094468_1_859 or CP094468_1_927.
- D-Alanine + three disacharide linked murein units (tetrapeptide crosslinked tetrapeptide (A2pm->D-ala) & tetrapeptide corsslinked tetrapeptide (A2pm->D-ala)) (middle of chain) => H2O + three disacharide linked murein units (pentapeptide crosslinked tetrapeptide (A2pm->D-ala) tetrapeptide corsslinked tetrapeptide (A2pm->D-ala)) (middle of chain) in the cytosol. murein D,D-carboxypeptidase (murein5px4px4p) (periplasm) (EC 3.4.16.4), encoded by CP094468_1_1374 or CP094468_1_509 or CP094468_1_859 or CP094468_1_927.
- H2O + two linked disacharide pentapeptide and tetrapeptide murein units (uncrosslinked, middle of chain) <=> D-Alanine + two linked disacharide tetrapeptide murein units (uncrosslinked, middle of chain) in the cytosol. murein D,D-carboxypeptidase (murein5p4p) (periplasm) (EC 3.4.16.4), encoded by CP094468_1_1374 or CP094468_1_509 or CP094468_1_859 or CP094468_1_927.
- H2O + two linked disacharide pentapeptide and tripeptide murein units (uncrosslinked, middle of chain) <=> D-Alanine + two linked disacharide tetrapeptide and tripeptide murein units (uncrosslinked, middle of chain) in the cytosol. murein D,D-carboxypeptidase (murein5p3p) (periplasm) (EC 3.4.16.4), encoded by CP094468_1_1374 or CP094468_1_509 or CP094468_1_859 or CP094468_1_927.

Genes: CP094468_1_1374, CP094468_1_509, CP094468_1_859, CP094468_1_927